Cardiolipin Biosynthesis CL(20:2(11Z,14Z)/22:5(7Z,10Z,13Z,16Z,19Z)/20:3(11Z,14Z,17Z)/20:5(5Z,8Z,11Z,14Z,17Z)) (SMP0341579)

Organism: Mus musculus
Category: Metabolite Pathway / Metabolic

Description:
Cardiolipin (CL) is an important component of the inner mitochondrial membrane where it constitutes about 20% of the total lipid composition. It is essential for the optimal function of numerous enzymes that are involved in mitochondrial energy metabolism (Wikipedia). Cardiolipin biosynthesis occurs mainly in the mitochondria, but there also exists an alternative synthesis route for CDP-diacylglycerol that takes place in the endoplasmic reticulum. This second route may supplement this pathway. All membrane-localized enzymes are coloured dark green in the image. First, dihydroxyacetone phosphate (or glycerone phosphate) from glycolysis is used by the cytosolic enzyme glycerol-3-phosphate dehydrogenase [NAD(+)] to synthesize sn-glycerol 3-phosphate. Second, the mitochondrial outer membrane enzyme glycerol-3-phosphate acyltransferase esterifies an acyl-group to the sn-1 position of sn-glycerol 3-phosphate to form 1-acyl-sn-glycerol 3-phosphate (lysophosphatidic acid or LPA). Third, the enzyme 1-acyl-sn-glycerol-3-phosphate acyltransferase converts LPA into phosphatidic acid (PA or 1,2-diacyl-sn-glycerol 3-phosphate) by esterifying an acyl-group to the sn-2 position of the glycerol backbone. PA is then transferred to the inner mitochondrial membrane to continue cardiolipin synthesis. Fourth, magnesium-dependent phosphatidate cytidylyltransferase catalyzes the conversion of PA into CDP-diacylglycerol. Fifth, CDP-diacylglycerol--glycerol-3-phosphate 3-phosphatidyltransferase synthesizes phosphatidylglycerophosphate (PGP). Sixth, phosphatidylglycerophosphatase and protein-tyrosine phosphatase dephosphorylates PGP to form phosphatidylglycerol (PG). Last, cardiolipin synthase catalyzes the synthesis of cardiolipin by transferring a phosphatidyl group from a second CDP-diacylglycerol to PG. It requires a divalent metal cation cofactor.

References:
PMID 3027100, PMID 3755721, PMID 3015943, PMID 1721057, PMID 16682971, PMID 16141072